AGORA2 Escherichia coli KTE61: Geraniol degradation
Organism: Escherichia coli KTE61
4 reactions and 8 genes.

1. geranyl-diphosphate diphosphate-lyase [(3R)-linalool-forming] (GDPDPL)
   Geranyl diphosphate + Water <-> (3R)-Linalool + Diphosphate  (cytosol)
   Genes: WP_000424181.1 or A1SU_RS17435

2. geranial:NAD+ oxidoreductase (GRNLOR)
   Water + Nicotinamide adenine dinucleotide + trans-Citral <-> Geranic acid + 2 proton + Nicotinamide adenine dinucleotide - reduced  (cytosol)
   Genes: WP_000799956.1 or A1SU_RS04565

3. 3-hydroxy-5-methylhex-4-enoyl-CoA:NAD+ oxidoreductase (HMHOR)
   3-Hydroxy-5-methylhex-4-enoyl-CoA + Nicotinamide adenine dinucleotide <-> 5-Methyl-3-oxo-4-hexenoyl-CoA + proton + Nicotinamide adenine dinucleotide - reduced  (cytosol)
   Genes: A1SU_RS10305 or A1SU_RS02545

4. 3-hydroxy-3-(4-methylpent-3-en-1-yl)glutaryl-CoA acetate-lyase (HMPGCOAAL)
   3-Hydroxy-3-(4-methylpent-3-en-1-yl)glutaryl-CoA <-> 7-Methyl-3-oxo-6-octenoyl-CoA + Acetate  (cytosol)
   Genes: A1SU_RS05560 or WP_000224714.1